Achromobacter xylosoxidans EHD_G1410 (cristalzucsd/Achromobacter_xylosoxidans): Cofactor and Prosthetic Group Biosynthesis
Organism: Achromobacter xylosoxidans
188 reactions and 159 genes.
The model file names no subsystems; reactions are grouped by the subsystem or pathway that their identifiers have in BiGG, VMH, KEGG or MetaCyc, so a group may be only a fragment of its pathway.

- D-Ribulose 5-phosphate → H+ + 3,4-dihydroxy-2-butanone 4-phosphate + Formate in the cytoplasm. 3,4-Dihydroxy-2-butanone-4-phosphate synthase (EC 4.1.99.12), encoded by fig|222.366.peg.168 or fig|222.366.peg.1067.
- 4-(1-D-Ribitylamino)-5-aminouracil + 3,4-dihydroxy-2-butanone 4-phosphate → 6,7-Dimethyl-8-(1-D-ribityl)lumazine + Phosphate + 2 H2O in the cytoplasm. Riboflavin synthase (EC 2.5.1.9, 2.5.1.78), encoded by fig|222.366.peg.2053 or fig|222.366.peg.167.
- 2 6,7-Dimethyl-8-(1-D-ribityl)lumazine → 4-(1-D-Ribitylamino)-5-aminouracil + Riboflavin in the cytoplasm. Riboflavin synthase (EC 2.5.1.9), encoded by fig|222.366.peg.2053.
- ATP + Riboflavin → H+ + ADP + FMN in the cytoplasm. Riboflavin kinase (EC 2.7.1.26), encoded by fig|222.366.peg.866.
- H+ + ATP + FMN → Diphosphate + FAD in the cytoplasm. FMN adenylyltransferase (EC 2.7.7.2), encoded by fig|222.366.peg.866.
- H+ + FMN + NADH → NAD+ + Reduced FMN in the cytoplasm. FMN reductase (EC 1.5.1.41, 1.5.1.42, 1.5.1.36, 1.5.1.39, 1.5.1.-), encoded by fig|222.366.peg.5252.
- H+ + Riboflavin + NADPH → NADP+ + Reduced riboflavin in the cytoplasm. Flavin reductase (EC 1.5.1.41, 1.5.1.30), encoded by fig|222.366.peg.5252 or fig|222.366.peg.39.
- H+ + Riboflavin + NADH → NAD+ + Reduced riboflavin in the cytoplasm. Flavin reductase (NAD) (EC 1.5.1.41, 1.5.1.36), encoded by fig|222.366.peg.5252.
- H+ + NADPH + Oxidized glutathione ⇌ 2 Reduced glutathione + NADP+ in the cytoplasm. Glutathione oxidoreductase (EC 1.8.1.7), encoded by fig|222.366.peg.4918.
- Reduced glutathione + Formaldehyde ⇌ Hydroxymethylglutathione in the cytoplasm. Formaldehyde glutathione ligase (spontaneous) (EC 4.4.1.22), spontaneous (no gene).
- NAD+ + Hydroxymethylglutathione ⇌ H+ + S-Formylglutathione + NADH in the cytoplasm. Formaldehyde dehydrogenase (EC 1.1.1.284), encoded by fig|222.366.peg.2235.
- H2O + S-Formylglutathione → H+ + Reduced glutathione + Formate in the cytoplasm. S-Formylglutathione hydralase (EC 3.1.2.12), encoded by fig|222.366.peg.2171 or fig|222.366.peg.2171.
- NAD+ + H2O → 2 H+ + NMN + AMP in the cytoplasm. NAD diphosphatase (EC 3.6.1.22, 3.6.1.9), encoded by fig|222.366.peg.3075.
- H2O + NMN → Ammonium + Nicotinate D-ribonucleotide in the cytoplasm. Nicotinamide-nucleotide amidase (EC 3.5.1.42), encoded by fig|222.366.peg.1387 or fig|222.366.peg.163.
- ATP + 4-Amino-5-hydroxymethyl-2-methylpyrimidine → H+ + 4-Amino-2-methyl-5-phosphomethylpyrimidine + ADP in the cytoplasm. Hydroxymethylpyrimidine kinase (ATP) (EC 2.7.1.49), encoded by fig|222.366.peg.5517 or fig|222.366.peg.5639.
- 4-Amino-2-methyl-5-phosphomethylpyrimidine + ATP → ADP + 2-Methyl-4-amino-5-hydroxymethylpyrimidine diphosphate in the cytoplasm. Phosphomethylpyrimidine kinase (EC 2.7.4.7), encoded by fig|222.366.peg.5517 or fig|222.366.peg.5639.
- H+ + 2-Methyl-4-amino-5-hydroxymethylpyrimidine diphosphate + 4-Methyl-5-(2-phosphoethyl)-thiazole → Diphosphate + Thiamin monophosphate in the cytoplasm. Thiamine-phosphate diphosphorylase (EC 2.5.1.3), encoded by fig|222.366.peg.5640.
- ATP + Thiamin monophosphate → Thiamine diphosphate + ADP in the cytoplasm. Thiamine-phosphate kinase (EC 2.7.4.16), encoded by fig|222.366.peg.165.
- H2O + 2-Methyl-4-amino-5-hydroxymethylpyrimidine diphosphate → H+ + 4-Amino-2-methyl-5-phosphomethylpyrimidine + Phosphate in the cytoplasm. 2-Methyl-4-amino-5-hydroxymethylpyrimidine diphosphatase, encoded by fig|222.366.peg.1986.
- NAD+ + ATP → H+ + ADP + NADP+ in the cytoplasm. NAD kinase (EC 2.7.1.23), encoded by fig|222.366.peg.3694.
- Chorismate → Isochorismate in the cytoplasm. Isochorismate synthase (EC 5.4.4.2), encoded by fig|222.366.peg.5017.
- Isochorismate + H2O → Pyruvate + 2,3-Dihydro-2,3-dihydroxybenzoate in the cytoplasm. Isochorismatase (EC 3.3.2.1), encoded by fig|222.366.peg.5645 or fig|222.366.peg.5821 or fig|222.366.peg.5484.
- H+ + Glyceraldehyde 3-phosphate + Pyruvate → 1-deoxy-D-xylulose 5-phosphate + CO2 in the cytoplasm. 1-deoxy-D-xylulose 5-phosphate synthase (EC 2.2.1.7), encoded by fig|222.366.peg.1798.
- H+ + 1-deoxy-D-xylulose 5-phosphate + NADPH → 2-C-methyl-D-erythritol 4-phosphate + NADP+ in the cytoplasm. 1-deoxy-D-xylulose reductoisomerase (EC 1.1.1.267), encoded by fig|222.366.peg.4546.
- H+ + CTP + 2-C-methyl-D-erythritol 4-phosphate → 4-(cytidine 5'-diphospho)-2-C-methyl-D-erythritol + Diphosphate in the cytoplasm. 2-C-methyl-D-erythritol 4-phosphate cytidylyltransferase (EC 2.7.7.60), encoded by fig|222.366.peg.3062.
- 4-(cytidine 5'-diphospho)-2-C-methyl-D-erythritol + ATP → H+ + 2-phospho-4-(cytidine 5'-diphospho)-2-C-methyl-D-erythritol + ADP in the cytoplasm. 4-(cytidine 5'-diphospho)-2-C-methyl-D-erythritol kinase (EC 2.7.1.148), encoded by fig|222.366.peg.194.
- 2-phospho-4-(cytidine 5'-diphospho)-2-C-methyl-D-erythritol → 2-C-methyl-D-erythritol 2,4-cyclodiphosphate + CMP in the cytoplasm. 2-C-methyl-D-erythritol 2,4-cyclodiphosphate synthase (EC 4.6.1.12), encoded by fig|222.366.peg.3063.
- 2 Flavodoxin reduced + H+ + 2-C-methyl-D-erythritol 2,4-cyclodiphosphate → H2O + 2 Flavodoxin semi oxidized + 1-hydroxy-2-methyl-2-(E)-butenyl 4-diphosphate in the cytoplasm. 2C-methyl-D-erythritol 2,4 cyclodiphosphate dehydratase, encoded by fig|222.366.peg.5233.
- H+ + 1-hydroxy-2-methyl-2-(E)-butenyl 4-diphosphate + NADH → NAD+ + H2O + Dimethylallyl diphosphate in the cytoplasm. 1-hydroxy-2-methyl-2-(E)-butenyl 4-diphosphate reductase (dmpp) (EC 1.17.1.2), encoded by fig|222.366.peg.1754.
- Isopentenyl diphosphate + Dimethylallyl diphosphate → Geranyl diphosphate + Diphosphate in the cytoplasm. Dimethylallyltranstransferase (EC 2.5.1.1), encoded by fig|222.366.peg.1797 or fig|222.366.peg.3971.
- Geranyl diphosphate + Isopentenyl diphosphate → Diphosphate + Farnesyl diphosphate in the cytoplasm. Geranyltranstransferase (EC 2.5.1.10), encoded by fig|222.366.peg.1797.
- Farnesyl diphosphate + 8 Isopentenyl diphosphate → 8 Diphosphate + Undecaprenyl diphosphate in the cytoplasm. Undecaprenyl diphosphate synthase (EC 2.5.1.31), encoded by fig|222.366.peg.4548.
- Farnesyl diphosphate + H2O + Protoheme → Diphosphate + Heme O in the cytoplasm. Heme O synthase (EC 2.5.1.-), encoded by fig|222.366.peg.2186.
- Farnesyl diphosphate + 5 Isopentenyl diphosphate → All-trans-Octaprenyl diphosphate + 5 Diphosphate in the cytoplasm. Octaprenyl pyrophosphate synthase (EC 2.5.1.90), encoded by fig|222.366.peg.3971.
- 4-Hydroxybenzoate + All-trans-Octaprenyl diphosphate → Diphosphate + 3-Octaprenyl-4-hydroxybenzoate in the cytoplasm. Hydroxybenzoate octaprenyltransferase (EC 2.5.1.39), encoded by fig|222.366.peg.1272.
- H+ + 3-Octaprenyl-4-hydroxybenzoate → 2-Octaprenylphenol + CO2 in the cytoplasm. Octaprenyl-hydroxybenzoate decarboxylase (EC 4.1.1.98), encoded by fig|222.366.peg.4395.
- NAD+ + 2 ATP + 2-Octaprenylphenol + 3 H2O → 3 H+ + 2 ADP + 2 Phosphate + 2-Octaprenyl-6-hydroxyphenol + NADH in the cytoplasm. 2-Octaprenylphenol hydroxylase (anaerobic), no gene assigned.
- S-Adenosyl-L-methionine + 2-Octaprenyl-6-hydroxyphenol → H+ + S-Adenosyl-L-homocysteine + 2-Octaprenyl-6-methoxyphenol in the cytoplasm. 2-octaprenyl-6-hydroxyphenol methylase (EC 2.1.1.222), encoded by fig|222.366.peg.1690.
- H+ + O2 + 2-Octaprenyl-6-methoxyphenol + NADPH → NADP+ + H2O + 2-Octaprenyl-6-methoxy-1,4-benzoquinol in the cytoplasm. 2-octaprenyl-6-methoxyphenol hydroxylase (NADPH), encoded by fig|222.366.peg.3643.
- S-Adenosyl-L-methionine + 2-Octaprenyl-6-methoxy-1,4-benzoquinol → H+ + S-Adenosyl-L-homocysteine + 2-Octaprenyl-3-methyl-6-methoxy- 1,4-benzoquinol in the cytoplasm. 2-Octaprenyl-6-methoxy-benzoquinol methylase (EC 2.1.1.201), encoded by fig|222.366.peg.5149.
- H+ + O2 + NADPH + 2-Octaprenyl-3-methyl-6-methoxy- 1,4-benzoquinol → NADP+ + 2-Octaprenyl-3-methyl-5-hydroxy-6-methoxy-1,4-benzoquinol + H2O in the cytoplasm. 2-Octaprenyl-3-methyl-6-methoxy-1,4-benzoquinol hydroxylase (NADPHl), encoded by fig|222.366.peg.2302.
- S-Adenosyl-L-methionine + 2-Octaprenyl-3-methyl-5-hydroxy-6-methoxy-1,4-benzoquinol → H+ + Ubiquinol-8 + S-Adenosyl-L-homocysteine in the cytoplasm. 3-Dimethylubiquinonol 3-methyltransferase (EC 2.1.1.64), encoded by fig|222.366.peg.1690.
- H+ + O2 + 2-Octaprenylphenol + NADPH → NADP+ + H2O + 2-Octaprenyl-6-hydroxyphenol in the cytoplasm. 2-Octaprenylphenol hydroxylase (NADPH), encoded by fig|222.366.peg.2302.
- H+ + 1-hydroxy-2-methyl-2-(E)-butenyl 4-diphosphate + NADH → NAD+ + H2O + Isopentenyl diphosphate in the cytoplasm. 1-hydroxy-2-methyl-2-(E)-butenyl 4-diphosphate reductase (ipdp) (EC 1.17.1.2), encoded by fig|222.366.peg.1754.
- IscS with bound sulfur + H+ + 1-deoxy-D-xylulose 5-phosphate + ATP + Dehydroglycine + NADPH → Diphosphate + NADP+ + 2 H2O + 4-Methyl-5-(2-phosphoethyl)-thiazole + AMP + IscS sulfur acceptor protein + CO2 in the cytoplasm. Thiazole phosphate synthesis, encoded by fig|222.366.peg.804 and fig|222.366.peg.3986.
- L-Cysteine + IscS sulfur acceptor protein → IscS with bound sulfur + L-Alanine in the cytoplasm. ISC Cysteine desulfuration, encoded by fig|222.366.peg.804.
- Pyridoxal 5'-phosphate + L-Alanine → Pyridoxamine 5'-phosphate + Pyruvate in the cytoplasm. Alanine transaminase, encoded by fig|222.366.peg.1119 or fig|222.366.peg.3805 or fig|222.366.peg.2630.
- O2 + Pyridoxamine 5'-phosphate + H2O → Pyridoxal 5'-phosphate + Ammonium + Hydrogen peroxide in the cytoplasm. Pyridoxamine 5'-phosphate oxidase (EC 1.4.3.5), encoded by fig|222.366.peg.5004.
- Pyridoxal 5'-phosphate + D-Alanine → Pyridoxamine 5'-phosphate + Pyruvate in the cytoplasm. D-alanine transaminase, encoded by fig|222.366.peg.2630 or fig|222.366.peg.1119 or fig|222.366.peg.3805.
- Pyridoxamine 5'-phosphate + H2O → Pyridoxamine + Phosphate in the cytoplasm. Hypothetical enyme (EC 3.1.3.74), encoded by fig|222.366.peg.4414.
- Pyridoxamine + ATP → H+ + ADP + Pyridoxamine 5'-phosphate in the cytoplasm. Pyridoxamine kinase (EC 2.7.1.35), encoded by fig|222.366.peg.5057.
- Pyridoxal 5'-phosphate + H2O → Phosphate + Pyridoxal in the cytoplasm. Pyridoxal 5-phosphate phosphatase (EC 3.1.3.74), encoded by fig|222.366.peg.4414.
- ATP + Pyridoxal → Pyridoxal 5'-phosphate + H+ + ADP in the cytoplasm. Pyridoxal kinase (EC 2.7.1.35), encoded by fig|222.366.peg.5057.
- Pimeloyl-[acyl-carrier protein] + L-Alanine → 8-Amino-7-oxononanoate + CO2 + Acyl carrier protein in the cytoplasm. 8-amino-7-oxononanoate synthase (EC 2.3.1.47), encoded by fig|222.366.peg.3218.
- S-Adenosyl-L-methionine + 8-Amino-7-oxononanoate ⇌ 7,8-Diaminononanoate + S-Adenosyl-4-methylthio-2-oxobutanoate in the cytoplasm. Adenosylmethionine-8-amino-7-oxononanoate transaminase (EC 2.6.1.62), encoded by fig|222.366.peg.3217.
- ATP + 7,8-Diaminononanoate + CO2 → 3 H+ + ADP + Phosphate + Dethiobiotin in the cytoplasm. Dethiobiotin synthase (EC 6.3.3.3), encoded by fig|222.366.peg.3221.
- S-Adenosyl-L-methionine + [2Fe-2S] iron-sulfur cluster + Dethiobiotin → H+ + L-Methionine + 5'-Deoxyadenosine + [2Fe-1S] desulfurated iron-sulfur cluster + Biotin in the cytoplasm. Biotin synthase, encoded by fig|222.366.peg.4361.
- SufSE with bound sulfur + ATP + H2O + [2Fe-1S] desulfurated iron-sulfur cluster + SufBCD scaffold complex → 5 H+ + SufBCD with bound [2Fe-2S] cluster + ADP + Phosphate + SufSE sulfur acceptor complex in the cytoplasm. SUF [2Fe-2S] regeneration, encoded by fig|222.366.peg.4639.
- 4 H+ + SufBCD with bound [2Fe-2S] cluster → SufBCD scaffold complex + [2Fe-2S] iron-sulfur cluster in the cytoplasm. SUF [2Fe-2S] Transfer, encoded by fig|222.366.peg.802.
- L-Cysteine + SufSE sulfur acceptor complex → SufSE with bound sulfur + L-Alanine in the cytoplasm. SUF Cysteine desulfuration, encoded by fig|222.366.peg.1815.
- IscS with bound sulfur + [2Fe-1S] desulfurated iron-sulfur cluster + IscU scaffold protein → IscU with bound [2Fe-2S] cluster + 4 H+ + IscS sulfur acceptor protein in the cytoplasm. ISC [2Fe-2S] regeneration, encoded by fig|222.366.peg.804 and fig|222.366.peg.803.
- IscU with bound [2Fe-2S] cluster + 4 H+ → [2Fe-2S] iron-sulfur cluster + IscU scaffold protein in the cytoplasm. ISC [2Fe-2S] Transfer, encoded by fig|222.366.peg.802 and fig|222.366.peg.803.
- 2 IscS with bound sulfur + FADH2 + 2 Fe2+ + IscU scaffold protein → IscU with bound [2Fe-2S] cluster + 6 H+ + 2 IscS sulfur acceptor protein + FAD in the cytoplasm. ISC [2Fe-2S] Synthesis, encoded by fig|222.366.peg.804 and fig|222.366.peg.803.
- IscU with bound [2Fe-2S] cluster + 2 IscS with bound sulfur + FADH2 + 2 Fe2+ → 6 H+ + IscU with two bound [2Fe-2S] clusters + 2 IscS sulfur acceptor protein + FAD in the cytoplasm. ISC [2Fe-2S] Synthesis II, encoded by fig|222.366.peg.804 and fig|222.366.peg.803.
- 2 H+ + FADH2 + IscU with two bound [2Fe-2S] clusters → IscU with bound [4Fe-4S] cluster + FAD in the cytoplasm. ISC [4Fe-4S] Reduction, encoded by fig|222.366.peg.803.
- 4 H+ + IscU with bound [4Fe-4S] cluster → IscU scaffold protein + [4Fe-4S] iron-sulfur cluster in the cytoplasm. ISC [4Fe-4S] Transfer, encoded by fig|222.366.peg.802 and fig|222.366.peg.803.
- Octanoate (protein bound) + H+ + NAD+ + 2 S-Adenosyl-L-methionine + [4Fe-4S] iron-sulfur cluster → 2 L-Methionine + 2 5'-Deoxyadenosine + 2 Fe2+ + Lipoate (protein bound) + [2Fe-2S] iron-sulfur cluster + NADH in the cytoplasm. Lipoate synthase, encoded by fig|222.366.peg.1306.
- 5'-Deoxyadenosine + H2O → 5'-deoxyribose + Adenine in the cytoplasm. 5'-deoxyadenosine nuclosidase, no gene assigned.
- Protoporphyrin + Fe2+ → 2 H+ + Protoheme in the cytoplasm. Ferrochelatase (EC 4.99.1.1), encoded by fig|222.366.peg.3696.
- Fe2+ + Sirohydrochlorin → 3 H+ + Siroheme in the cytoplasm. Sirohydrochlorin ferrochelatase (EC 4.99.1.4), encoded by fig|222.366.peg.4386.
- Fe2+ + [3Fe-4S] damaged iron-sulfur cluster → [4Fe-4S] iron-sulfur cluster in the cytoplasm. Iron-sulfur cluster repair, no gene assigned.
- 2 H+ + Hydrogen peroxide + 2 [4Fe-4S] iron-sulfur cluster → 2 Iron (Fe3+) + 2 H2O + 2 [3Fe-4S] damaged iron-sulfur cluster in the cytoplasm. Iron-sulfur cluster damage (peroxide, spontaneous), spontaneous (no gene).
- FADH2 + 2 Iron (Fe3+) → 2 H+ + 2 Fe2+ + FAD in the cytoplasm. Fe(III) reduction, encoded by fig|222.366.peg.5252.
- 2 H+ + 2 Nitric oxide + 2 [4Fe-4S] iron-sulfur cluster → Nitrous oxide + 2 Iron (Fe3+) + H2O + 2 [3Fe-4S] damaged iron-sulfur cluster in the cytoplasm. Iron-sulfur cluster damage (nitrous oxide, spontaneous), spontaneous (no gene).
- IscS with bound sulfur + MoaD Protein with bound AMP + NADH → NAD+ + MoaD Protein with thiocarboxylate + AMP + IscS sulfur acceptor protein in the cytoplasm. MoaD sulfuration (nadh, assumed), encoded by fig|222.366.peg.4353 and fig|222.366.peg.804.
- Cyclic pyranopterin monophosphate + Copper + 2 MoaD Protein with thiocarboxylate → 5 H+ + Molybdopterin + 2 MoaD Protein with carboxylate in the cytoplasm. Molybdopterin synthase, encoded by fig|222.366.peg.5010.
- H+ + ATP + MoaD Protein with carboxylate → MoaD Protein with bound AMP + Diphosphate in the cytoplasm. Molybdopterin synthase sulfurylase, encoded by fig|222.366.peg.3986.
- H+ + Molybdopterin + ATP → Adenylated molybdopterin + Diphosphate in the cytoplasm. Molybdopterin adenylyltransferase (EC 2.7.7.75), encoded by fig|222.366.peg.2795.
- Adenylated molybdopterin + Molybdenum cofactor → Bis-molybdenum cofactor + Copper + AMP in the cytoplasm. Bis-molybdenum cofactor synthase, encoded by fig|222.366.peg.4350.
- H+ + Bis-molybdenum cofactor + GTP → Bis-molybdopterin mono-guanine dinucleotide + Diphosphate in the cytoplasm. Bis-molybdopterin guanine dinucleotide synthase (single GDP), encoded by (fig|222.366.peg.4233 and fig|222.366.peg.4349) or fig|222.366.peg.4349.
- H+ + Bis-molybdopterin mono-guanine dinucleotide + GTP → Bis-molybdopterin guanine dinucleotide + Diphosphate in the cytoplasm. Bis-molybdopterin guanine dinucleotide synthase, encoded by (fig|222.366.peg.4233 and fig|222.366.peg.4349) or fig|222.366.peg.4349.
- Tungsten binding cofactor + Adenylated molybdopterin → Tungsten bispterin cofactor + Copper + AMP in the cytoplasm. Tungsten bispterin cofactor synthase, encoded by fig|222.366.peg.4350.
- H+ + Tungsten bispterin cofactor + GTP → Diphosphate + Tungsten bispterin cofactor mono-guanine dinucleotide in the cytoplasm. Tungsten bispterin guanine dinucleotide synthase (single GDP), encoded by (fig|222.366.peg.4233 and fig|222.366.peg.4349) or fig|222.366.peg.4349.
- H+ + Tungsten bispterin cofactor mono-guanine dinucleotide + GTP → Tungsten bispterin cofactor guanine dinucleotide + Diphosphate in the cytoplasm. Tungsten bispterin guanine dinucleotide synthase, encoded by (fig|222.366.peg.4233 and fig|222.366.peg.4349) or fig|222.366.peg.4349.
- 2 H+ + Adenylated molybdopterin + Tungstate → Tungsten binding cofactor + Copper + H2O + AMP in the cytoplasm. Tungsten pterin cofactor synthase, encoded by fig|222.366.peg.4350.
- 2 H+ + Adenylated molybdopterin + Molybdate → Copper + H2O + AMP + Molybdenum cofactor in the cytoplasm. Molybdenum cofactor synthase, encoded by fig|222.366.peg.4350.
- H+ + GTP + Molybdenum cofactor → Molybdopterin guanine dinucleotide + Diphosphate in the cytoplasm. Molybdopterin guanine dinucleotide synthase, encoded by (fig|222.366.peg.4233 and fig|222.366.peg.4349) or fig|222.366.peg.4349.
- H+ + CTP + Molybdenum cofactor → Diphosphate + Molybdopterin cytosine dinucleotide in the cytoplasm. Molybdopterin cytidine dinucleotide synthase, encoded by fig|222.366.peg.4945.
- NAD+ + O-Phospho-4-hydroxy-L-threonine + 1-deoxy-D-xylulose 5-phosphate → H+ + Phosphate + Pyridoxine 5'-phosphate + 2 H2O + NADH + CO2 in the cytoplasm. Pyridoxine 5'-phosphate synthase, encoded by fig|222.366.peg.1808 and fig|222.366.peg.3239.
- Pyridoxine 5'-phosphate + H2O → Pyridoxine + Phosphate in the cytoplasm. Pyridoxine 5-phosphate phosphatase (EC 3.1.3.74), encoded by fig|222.366.peg.4414.
- Pyridoxine + ATP → H+ + ADP + Pyridoxine 5'-phosphate in the cytoplasm. Pyridoxine kinase (EC 2.7.1.35), encoded by fig|222.366.peg.5057.
- O2 + Pyridoxine 5'-phosphate → Pyridoxal 5'-phosphate + Hydrogen peroxide in the cytoplasm. Pyridoxine 5'-phosphate oxidase (EC 1.4.3.5), encoded by fig|222.366.peg.5004.
- NAD+ + Pyridoxine 5'-phosphate → Pyridoxal 5'-phosphate + H+ + NADH in the cytoplasm. Pyridoxine 5'-phosphate oxidase (anaerboic, no gene assigned.
- 3 H2O + GTP → 2 H+ + Diphosphate + Formate + 2,5-Diamino-6-(ribosylamino)-4-(3H)-pyrimidinone 5'-phosphate in the cytoplasm. GTP cyclohydrolase II (25drapp) (EC 3.5.4.25), encoded by fig|222.366.peg.168.
- H+ + H2O + 2,5-Diamino-6-(ribosylamino)-4-(3H)-pyrimidinone 5'-phosphate → 5-Amino-6-(5'-phosphoribosylamino)uracil + Ammonium in the cytoplasm. Diaminohydroxyphosphoribosylaminopryrimidine deaminase (25drapp) (EC 3.5.4.26), encoded by fig|222.366.peg.2634.
- H+ + 5-Amino-6-(5'-phosphoribosylamino)uracil + NADPH → NADP+ + 5-Amino-6-(5'-phosphoribitylamino)uracil in the cytoplasm. 5-amino-6-(5-phosphoribosylamino)uracil reductase (EC 1.1.1.193), encoded by fig|222.366.peg.2634.
- H2O + 5-Amino-6-(5'-phosphoribitylamino)uracil → Phosphate + 4-(1-D-Ribitylamino)-5-aminouracil in the cytoplasm. Pyrimidine phosphatase (EC 3.1.3.104, 3.1.3.-), no gene assigned.
- Chorismate + L-Glutamine → L-Glutamate + 4-amino-4-deoxychorismate in the cytoplasm. 4-amino-4-deoxychorismate synthase (EC 2.6.1.85), encoded by fig|222.366.peg.2295 and (fig|222.366.peg.5017 or fig|222.366.peg.5017).
- 4-amino-4-deoxychorismate → H+ + Pyruvate + 4-Aminobenzoate in the cytoplasm. 4-aminobenzoate synthase (EC 4.1.3.38), encoded by fig|222.366.peg.5016.
- 6-hydroxymethyl-dihydropterin pyrophosphate + 4-Aminobenzoate → Diphosphate + Dihydropteroate in the cytoplasm. Dihydropteroate synthase (EC 2.5.1.15), encoded by fig|222.366.peg.2917.
- ATP + L-Glutamate + Dihydropteroate → H+ + ADP + Phosphate + 7,8-Dihydrofolate in the cytoplasm. Dihydrofolate synthase (EC 6.3.2.12, 6.3.2.17), encoded by fig|222.366.peg.4562.
- H+ + NADPH + 7,8-Dihydrofolate ⇌ 5,6,7,8-Tetrahydrofolate + NADP+ in the cytoplasm. Dihydrofolate reductase (EC 1.5.1.3), encoded by fig|222.366.peg.234.
- H2O + 4-aminobenzoyl-glutamate ⇌ L-Glutamate + 4-Aminobenzoate in the cytoplasm. P-aminobenzoyl-glutamate hydrolase, encoded by fig|222.366.peg.1774.
- ATP + L-Glutamate + TRNA (Glu) → L-Glutamyl-tRNA(Glu) + Diphosphate + AMP in the cytoplasm. Glutamyl-tRNA synthetase (EC 6.1.1.17, 6.1.1.24), encoded by fig|222.366.peg.2604.
- H+ + L-Glutamyl-tRNA(Glu) + NADPH → L-Glutamate 1-semialdehyde + NADP+ + TRNA (Glu) in the cytoplasm. Glutamyl-tRNA reductase (EC 1.2.1.70), encoded by fig|222.366.peg.3946.
- L-Glutamate 1-semialdehyde ⇌ 5-Amino-4-oxopentanoate in the cytoplasm. Glutamate-1-semialdehyde aminotransferase (EC 5.4.3.8), encoded by fig|222.366.peg.5641.
- 2 5-Amino-4-oxopentanoate → H+ + 2 H2O + Porphobilinogen in the cytoplasm. Porphobilinogen synthase (EC 4.2.1.24), encoded by fig|222.366.peg.1245.
- H2O + 4 Porphobilinogen → 4 Ammonium + Hydroxymethylbilane in the cytoplasm. Hydroxymethylbilane synthase (EC 2.5.1.61, 4.3.1.8), encoded by fig|222.366.peg.1842.
- Hydroxymethylbilane → Uroporphyrinogen III + H2O in the cytoplasm. Uroporphyrinogen-III synthase (EC 4.2.1.75), encoded by fig|222.366.peg.1843 or fig|222.366.peg.1843.
- 4 H+ + Uroporphyrinogen III → Coproporphyrinogen III + 4 CO2 in the cytoplasm. Uroporphyrinogen decarboxylase (uroporphyrinogen III) (EC 4.1.1.37), encoded by fig|222.366.peg.2328.
- 2 S-Adenosyl-L-methionine + Coproporphyrinogen III → 2 L-Methionine + 2 5'-Deoxyadenosine + Protoporphyrinogen IX + 2 CO2 in the cytoplasm. Oxygen Independent coproporphyrinogen-III oxidase (EC 1.3.98.3, 1.3.99.22), encoded by fig|222.366.peg.3448.
- 1.5 O2 + Protoporphyrinogen IX → Protoporphyrin + 3 H2O in the cytoplasm. Protoporphyrinogen oxidase (aerobic) (EC 1.3.3.4), encoded by fig|222.366.peg.960.
- 3 Fumarate + Protoporphyrinogen IX → Protoporphyrin + 3 Succinate in the cytoplasm. Protoporphyrinogen oxidase (anaerobic) (EC 1.3.3.4), no gene assigned.
- 2 H+ + O2 + Coproporphyrinogen III → 2 H2O + Protoporphyrinogen IX + 2 CO2 in the cytoplasm. Coproporphyrinogen oxidase (O2 required) (EC 1.3.3.3), encoded by fig|222.366.peg.5691.
- 2 S-Adenosyl-L-methionine + Uroporphyrinogen III → H+ + Dihydrosirohydrochlorin + 2 S-Adenosyl-L-homocysteine in the cytoplasm. Uroporphyrinogen methyltransferase (EC 2.1.1.107), encoded by fig|222.366.peg.4386 or fig|222.366.peg.1844.
- NAD+ + Dihydrosirohydrochlorin → H+ + Sirohydrochlorin + NADH in the cytoplasm. Sirohydrochlorin dehydrogenase (NAD) (EC 1.3.1.76), encoded by fig|222.366.peg.4386.
- 2-Oxo-3-hydroxy-4-phosphobutanoate + L-Glutamate ⇌ 2-Oxoglutarate + O-Phospho-4-hydroxy-L-threonine in the cytoplasm. O-Phospho-4-hydroxy-L-threonine:2-oxoglutarate aminotransferase (EC 2.6.1.52), encoded by fig|222.366.peg.1693.
- L-Cysteine + ATP + L-Glutamate → H+ + ADP + Phosphate + Gamma-L-Glutamyl-L-cysteine in the cytoplasm. Gamma-glutamylcysteine synthetase (EC 6.3.2.2), encoded by fig|222.366.peg.5117.
- ATP + Glycine + Gamma-L-Glutamyl-L-cysteine → H+ + Reduced glutathione + ADP + Phosphate in the cytoplasm. Glutathione synthetase (EC 6.3.2.3), encoded by fig|222.366.peg.3443.
- H+ + NADH + FAD → FADH2 + NAD+ in the cytoplasm. FAD reductase (EC 1.5.1.37, 1.5.1.36, 1.5.1.45), encoded by fig|222.366.peg.5252.
- ATP + GTP → H+ + Guanosine 3'-diphosphate 5'-triphosphate + AMP in the cytoplasm. GTP diphosphokinase (EC 2.7.6.5), encoded by fig|222.366.peg.3105.
- Guanosine 3'-diphosphate 5'-triphosphate + H2O → H+ + Phosphate + Guanosine 3',5'-bis(diphosphate) in the cytoplasm. Guanosine-5'-triphosphate,3'-diphosphate diphosphatase (EC 3.6.1.40, 3.6.1.11), encoded by fig|222.366.peg.2921 or fig|222.366.peg.2921.
- H2O + Guanosine 3',5'-bis(diphosphate) → GDP + Diphosphate in the cytoplasm. Guanosine-3',5'-bis(diphosphate) 3'-diphosphatase (EC 3.1.7.2), encoded by fig|222.366.peg.2427.
- Guanosine 3'-diphosphate 5'-triphosphate + H2O → Diphosphate + GTP in the cytoplasm. Guanosine 3'-diphosphate 5'-triphosphate 3'-diphosphatase (EC 3.1.7.2), encoded by fig|222.366.peg.2427.
- NAD+ + H2O → H+ + ADPribose + Nicotinamide in the cytoplasm. NAD nucleosidase (EC 3.5.1.-, 3.2.2.5, 3.2.2.6), encoded by fig|222.366.peg.5502.
- Nicotinamide + H2O → Ammonium + Nicotinate in the cytoplasm. Nicotinamidase (EC 3.5.1.19), encoded by fig|222.366.peg.1265.
- ATP + H2O + 5-Phospho-alpha-D-ribose 1-diphosphate + Nicotinate → ADP + Phosphate + Diphosphate + Nicotinate D-ribonucleotide in the cytoplasm. Nicotinic acid mononucleotide pyrophosphorylase (EC 6.3.4.21), encoded by fig|222.366.peg.3101.
- ATP + 4-Methyl-5-(2-hydroxyethyl)-thiazole → H+ + ADP + 4-Methyl-5-(2-phosphoethyl)-thiazole in the cytoplasm. Hydroxyethylthiazole kinase (EC 2.7.1.50), encoded by fig|222.366.peg.762.
- Apoprotein + CoA → H+ + Adenosine 3',5'-bisphosphate + Acyl carrier protein in the cytoplasm. Acyl-carrier protein synthase (EC 2.7.8.7), encoded by fig|222.366.peg.3238.
- H+ + L-Aspartate → Beta-Alanine + CO2 in the cytoplasm. Aspartate 1-decarboxylase (EC 4.1.1.15, 4.1.1.11), encoded by fig|222.366.peg.5253.
- Beta-Alanine + ATP + (R)-Pantoate → H+ + (R)-Pantothenate + Diphosphate + AMP in the cytoplasm. Pantothenate synthase (EC 6.3.2.1), encoded by fig|222.366.peg.5169.
- (R)-Pantothenate + ATP → H+ + ADP + D-4'-Phosphopantothenate in the cytoplasm. Pantothenate kinase (EC 2.7.1.33), encoded by fig|222.366.peg.1293.
- CTP + L-Cysteine + D-4'-Phosphopantothenate → H+ + Diphosphate + CMP + N-((R)-4-Phosphopantothenoyl)-L-cysteine in the cytoplasm. Phosphopantothenate-cysteine ligase (EC 6.3.2.5), encoded by fig|222.366.peg.869.
- H+ + N-((R)-4-Phosphopantothenoyl)-L-cysteine → Pantetheine 4'-phosphate + CO2 in the cytoplasm. Phosphopantothenoylcysteine decarboxylase (EC 4.1.1.36), encoded by fig|222.366.peg.869.
- H+ + Pantetheine 4'-phosphate + ATP → Diphosphate + Dephospho-CoA in the cytoplasm. Pantetheine-phosphate adenylyltransferase (EC 2.7.7.3), encoded by fig|222.366.peg.178.
- ATP + Dephospho-CoA → H+ + ADP + CoA in the cytoplasm. Dephospho-CoA kinase (EC 2.7.1.24), encoded by fig|222.366.peg.5173.
- Ammonium + ATP + Deamino-NAD+ → H+ + NAD+ + Diphosphate + AMP in the cytoplasm. NAD synthase (nh3) (EC 6.3.5.1, 6.3.1.5), encoded by fig|222.366.peg.2071.
- ATP + Adenosyl cobinamide → H+ + ADP + Adenosyl cobinamide phosphate in the cytoplasm. Adenosyl cobinamide kinase (EC 2.7.1.156), encoded by fig|222.366.peg.1258.
- 1-deoxy-D-xylulose + ATP → H+ + ADP + 1-deoxy-D-xylulose 5-phosphate in the cytoplasm. 1-Deoxy-D-xylulose kinase (EC 2.7.1), encoded by fig|222.366.peg.5165.
- 3-Methyl-2-oxobutanoate + 5,10-Methylenetetrahydrofolate + H2O → 5,6,7,8-Tetrahydrofolate + 2-Dehydropantoate in the cytoplasm. 3-methyl-2-oxobutanoate hydroxymethyltransferase (EC 2.1.2.11), encoded by fig|222.366.peg.2221.
- H+ + 2-Dehydropantoate + NADPH → NADP+ + (R)-Pantoate in the cytoplasm. 2-dehydropantoate 2-reductase (EC 1.1.1.169), encoded by fig|222.366.peg.1074 or fig|222.366.peg.1360.
- ATP + Thiamin → H+ + ADP + Thiamin monophosphate in the cytoplasm. Thiamine kinase (EC 2.7.1.89), encoded by fig|222.366.peg.5639 or fig|222.366.peg.4467.
- H+ + L-Serine + ATP ⇌ Diphosphate + L-seryl-AMP in the cytoplasm. (L-seryl)adenylate synthase, encoded by fig|222.366.peg.5076.
- Chorismate → 4-Hydroxybenzoate + Pyruvate in the cytoplasm. Chorismate pyruvate lyase (EC 4.1.3.40), encoded by fig|222.366.peg.2103.
- H+ + NADPH + D-biotin d-sulfoxide → NADP+ + H2O + Biotin in the cytoplasm. Biotin sulfoxide reductase (EC 1.-.-.-), encoded by fig|222.366.peg.60.
- H+ + NADH + D-biotin d-sulfoxide → NAD+ + H2O + Biotin in the cytoplasm. Biotin sulfoxide reductase, encoded by fig|222.366.peg.1959.
- H2O + GTP → H+ + 2-Amino-4-hydroxy-6-(erythro-1,2,3-trihydroxypropyl)dihydropteridine triphosphate + Formate in the cytoplasm. GTP cyclohydrolase I (EC 3.5.4.16), encoded by fig|222.366.peg.1799 or fig|222.366.peg.1799 or fig|222.366.peg.4185.
- H2O + 2-Amino-4-hydroxy-6-(erythro-1,2,3-trihydroxypropyl)dihydropteridine triphosphate → H+ + Dihydroneopterin monophosphate + Diphosphate in the cytoplasm. Dihydroneopterin triphosphate pyrophosphatase (EC 3.6.1.67), encoded by fig|222.366.peg.5188.
- Dihydroneopterin monophosphate + H2O → Phosphate + Dihydroneopterin in the cytoplasm. Dihydroneopterin monophosphate dephosphorylase (EC 3.6.1.-), no gene assigned.
- Dihydroneopterin ⇌ Dihydromonapterin in the cytoplasm. Dihydroneopterin epimerase, encoded by fig|222.366.peg.2306.
- Dihydroneopterin ⇌ 6-hydroxymethyl dihydropterin + Glycolaldehyde in the cytoplasm. Dihydroneopterin aldolase reversible (EC 4.1.2.25), encoded by fig|222.366.peg.2306.
- ATP + 6-hydroxymethyl dihydropterin → H+ + 6-hydroxymethyl-dihydropterin pyrophosphate + AMP in the cytoplasm. 6-hydroxymethyl-dihydropterin pyrophosphokinase (EC 2.7.6.3), encoded by fig|222.366.peg.3615.
- H2O + 2-Amino-4-hydroxy-6-(erythro-1,2,3-trihydroxypropyl)dihydropteridine triphosphate → H+ + Inorganic triphosphate + 6-carboxy-5,6,7,8-tetrahydropterin + Acetaldehyde in the cytoplasm. 6-carboxy-5,6,7,8-tetrahydropterin synthase (EC 4.1.2.50), encoded by fig|222.366.peg.2555.
- L-Aspartate + Ubiquinone-8 → H+ + Ubiquinol-8 + Iminoaspartate in the cytoplasm. L-aspartate oxidase, encoded by fig|222.366.peg.2214 or fig|222.366.peg.2214.
- Dihydroxyacetone phosphate + Iminoaspartate → Quinolinate + Phosphate + 2 H2O in the cytoplasm. Quinolinate synthase (EC 2.5.1.72), encoded by fig|222.366.peg.2215.
- 2 H+ + Quinolinate + 5-Phospho-alpha-D-ribose 1-diphosphate → Diphosphate + Nicotinate D-ribonucleotide + CO2 in the cytoplasm. Nicotinate-nucleotide diphosphorylase (carboxylating) (EC 2.4.2.19), encoded by fig|222.366.peg.2700.
- L-Aspartate + Fumarate → H+ + Iminoaspartate + Succinate in the cytoplasm. L-aspartate oxidase (EC 1.5.99), encoded by fig|222.366.peg.2214 or fig|222.366.peg.2214.
- L-Aspartate + O2 → H+ + Hydrogen peroxide + Iminoaspartate in the cytoplasm. L-aspartate oxidase (EC 1.4.3.16), encoded by fig|222.366.peg.2214 or fig|222.366.peg.2214.
- ATP + GDP → H+ + Guanosine 3',5'-bis(diphosphate) + AMP in the cytoplasm. GDP diphosphokinase (EC 2.7.6.5), encoded by fig|222.366.peg.3105.
- NADP+ + H2O → NAD+ + Phosphate in the cytoplasm. NADP phosphatase (EC 3.1.3.2, 3.1.3.-, 3.1.3.1), encoded by fig|222.366.peg.2088 or fig|222.366.peg.1538.
- NAD+ + D-Erythrose 4-phosphate + H2O ⇌ 2 H+ + NADH + 4-Phospho-D-erythronate in the cytoplasm. Erythrose 4-phosphate dehydrogenase (EC 1.2.1.72), encoded by fig|222.366.peg.4406.
- NAD+ + 4-Phospho-D-erythronate ⇌ H+ + 2-Oxo-3-hydroxy-4-phosphobutanoate + NADH in the cytoplasm. Erythronate 4-phosphate (4per) dehydrogenase (EC 1.1.1.290), encoded by fig|222.366.peg.1105 or fig|222.366.peg.2304 or fig|222.366.peg.5124 or fig|222.366.peg.5140 or fig|222.366.peg.2762 or fig|222.366.peg.1924 or fig|222.366.peg.1931 or fig|222.366.peg.1931 or fig|222.366.peg.5390 or fig|222.366.peg.591 or fig|222.366.peg.944 or fig|222.366.peg.5474.
- NAD+ + 5-amino-1-(5-phospho-D-ribosyl)imidazole + H2O → 3 H+ + 4-Amino-2-methyl-5-phosphomethylpyrimidine + NADH + 2 Formate in the cytoplasm. 4-amino-2-methyl-5-phosphomethylpyrimidine synthetase, encoded by fig|222.366.peg.3981.
- H+ + NADPH + FAD → FADH2 + NADP+ in the cytoplasm. FAD reductase (EC 1.5.1.45, 1.5.1.30), encoded by fig|222.366.peg.2857.
- H2O + Reduced glutathione → Cys Gly + L-Glutamate in the periplasm. Glutathione hydralase (periplasmic) (EC 3.4.19.13), encoded by fig|222.366.peg.4995.
- S-Adenosyl-L-methionine + 2-Demethylmenaquinol 8 → H+ + S-Adenosyl-L-homocysteine + Menaquinol 8 in the cytoplasm. S-adenosylmethione:2-demthylmenaquinole methyltransferase (menaquinone 8) (EC 2.1.1.163), encoded by fig|222.366.peg.5149.
- S-Adenosyl-L-methionine + Malonyl CoA → Malonyl-CoA methyl ester + S-Adenosyl-L-homocysteine in the cytoplasm. Malonyl-CoA methyltransferase, encoded by fig|222.366.peg.3220.
- H+ + Malonyl-CoA methyl ester + Malonyl-[acyl-carrier protein] → 3-Oxo-glutaryl-[acyl-carrier protein] methyl ester + CoA + CO2 in the cytoplasm. 3-Oxo-glutaryl-[ACP] methyl ester synthase, encoded by fig|222.366.peg.3121.
- H+ + 3-Oxo-glutaryl-[acyl-carrier protein] methyl ester + NADPH → 3-Hydroxyglutaryl-[acyl-carrier protein] methyl ester + NADP+ in the cytoplasm. 3-Oxo-glutaryl-[ACP] methyl ester reductase, encoded by fig|222.366.peg.3123.
- 3-Hydroxyglutaryl-[acyl-carrier protein] methyl ester → Enoylglutaryl-[acyl-carrier protein] methyl ester + H2O in the cytoplasm. 3-Oxo-glutaryl-[ACP] methyl ester dehydratase (EC 4.2.1.59), encoded by fig|222.366.peg.4874 or fig|222.366.peg.4541.
- H+ + Enoylglutaryl-[acyl-carrier protein] methyl ester + NADPH → Glutaryl-[acyl-carrier protein] methyl ester + NADP+ in the cytoplasm. Enoylglutaryl-[ACP] methyl ester reductase (EC 1.3.1.10), encoded by fig|222.366.peg.2780.
- H+ + Glutaryl-[acyl-carrier protein] methyl ester + Malonyl-[acyl-carrier protein] → 3-Oxo-pimeloyl-[acyl-carrier protein] methyl ester + CO2 + Acyl carrier protein in the cytoplasm. 3-Oxo-pimeloyl-[ACP] methyl ester synthase, encoded by fig|222.366.peg.3125.
- H+ + 3-Oxo-pimeloyl-[acyl-carrier protein] methyl ester + NADPH → 3-Hydroxypimeloyl-[acyl-carrier protein] methyl ester + NADP+ in the cytoplasm. 3-Oxo-pimeloyl-[ACP] methyl ester reductase, encoded by fig|222.366.peg.3123.
- 3-Hydroxypimeloyl-[acyl-carrier protein] methyl ester → Enoylpimeloyl-[acyl-carrier protein] methyl ester + H2O in the cytoplasm. 3-Oxo-pimeloyl-[ACP] methyl ester dehydratase (EC 4.2.1.59), encoded by fig|222.366.peg.4874 or fig|222.366.peg.4541.
- H+ + Enoylpimeloyl-[acyl-carrier protein] methyl ester + NADPH → Pimeloyl-[acyl-carrier protein] methyl ester + NADP+ in the cytoplasm. Enoylpimeloyl-[ACP] methyl ester reductase (EC 1.3.1.10), encoded by fig|222.366.peg.2780.
- Pimeloyl-[acyl-carrier protein] methyl ester + H2O → Pimeloyl-[acyl-carrier protein] + Methanol in the cytoplasm. Pimeloyl-[ACP] methyl ester esterase (EC 3.1.1.85), encoded by fig|222.366.peg.3219.
- Ammonium + ATP + 7-deaza-7-carboxyguanine → 7-cyano-7-carbaguanine + H+ + ADP + Phosphate + H2O in the cytoplasm. 7-cyano-7-carbaguanine synthase (EC 6.3.4.20), encoded by fig|222.366.peg.511.
- 7-cyano-7-carbaguanine + 3 H+ + 2 NADPH → 7-aminomethyl-7-deazaguanine + 2 NADP+ in the cytoplasm. 7-cyano-7-deazaguanine reductase (EC 1.7.1.13), encoded by fig|222.366.peg.3229.
- 4 H+ + SufBCD with bound [4Fe-4S] cluster → SufBCD scaffold complex + [4Fe-4S] iron-sulfur cluster in the cytoplasm. SUF [4Fe-4S] Transfer, encoded by fig|222.366.peg.802.
- H2O + GTP → Cyclic pyranopterin monophosphate + Diphosphate in the cytoplasm. Cyclic pyranopterin monophosphate synthase (EC 4.1.99.18), encoded by fig|222.366.peg.4231 and fig|222.366.peg.4354.
- H+ + Octanoyl-ACP (n-C8:0ACP) → Octanoate (protein bound) + Acyl carrier protein in the cytoplasm. Lipoyl(octanoyl) transferase, encoded by fig|222.366.peg.1303.
- ATP + Lipoate → Diphosphate + Lipoyl-AMP in the cytoplasm. Lipoate-ATP adenylate transferase (EC 6.3.1.20, 2.7.7.63), encoded by fig|222.366.peg.5803.
- 2-succinyl-5-enolpyruvyl-6-hydroxy-3-cyclohexene-1-carboxylate → 2-Succinyl-6-hydroxy-2,4-cyclohexadiene-1-carboxylate + Pyruvate in the cytoplasm. 2-succinyl-6-hydroxy-2,4-cyclohexadiene 1-carboxylate synthase (EC 4.2.99.20), encoded by fig|222.366.peg.5266.
- 2-Succinyl-6-hydroxy-2,4-cyclohexadiene-1-carboxylate → O-Succinylbenzoate + H2O in the cytoplasm. O-succinylbenzoate-CoA synthase (EC 4.2.1.113), encoded by fig|222.366.peg.4261.
- H+ + O-Succinylbenzoyl-CoA → H2O + 1,4-dihydroxy-2-napthoyl-CoA in the cytoplasm. 1,4-dihydroxy-2-napthoyl-CoA synthase, encoded by fig|222.366.peg.4928.
- H2O + 1,4-dihydroxy-2-napthoyl-CoA → H+ + 1,4-Dihydroxy-2-naphthoate + CoA in the cytoplasm. 1,4-dihydroxy-2-napthoyl-CoA thioesterase, encoded by fig|222.366.peg.2755.
- L-Tyrosine + S-Adenosyl-L-methionine + NADPH → H+ + P-Cresol + L-Methionine + 5'-Deoxyadenosine + NADP+ + Dehydroglycine in the cytoplasm. Tyrosine lyase (EC 4.1.99.19), encoded by fig|222.366.peg.5516.
- ATP + 4-Hydroxy-L-threonine → H+ + ADP + O-Phospho-4-hydroxy-L-threonine in the cytoplasm. 4-Hydroxy-L-threonine kinase (EC 2.7.1), no gene assigned.

Genes: fig|222.366.peg.1119, fig|222.366.peg.3805, fig|222.366.peg.2630, fig|222.366.peg.2634, fig|222.366.peg.168, fig|222.366.peg.1067, fig|222.366.peg.866, fig|222.366.peg.4386, fig|222.366.peg.4918, fig|222.366.peg.2053, fig|222.366.peg.167, fig|222.366.peg.1797, fig|222.366.peg.3971, fig|222.366.peg.2328, fig|222.366.peg.4548, fig|222.366.peg.2604, fig|222.366.peg.5640, fig|222.366.peg.869, fig|222.366.peg.5057, fig|222.366.peg.5004, fig|222.366.peg.1693, fig|222.366.peg.3075, fig|222.366.peg.5517, fig|222.366.peg.5639, fig|222.366.peg.3694, fig|222.366.peg.4261, fig|222.366.peg.5645, fig|222.366.peg.5821, fig|222.366.peg.5484, fig|222.366.peg.3946, fig|222.366.peg.2186, fig|222.366.peg.4414, fig|222.366.peg.5641, fig|222.366.peg.1798, fig|222.366.peg.194, fig|222.366.peg.3063, fig|222.366.peg.2700, fig|222.366.peg.1690, fig|222.366.peg.5017, fig|222.366.peg.3615, fig|222.366.peg.178, fig|222.366.peg.4546, fig|222.366.peg.4395, fig|222.366.peg.2295, fig|222.366.peg.5016, fig|222.366.peg.5252, fig|222.366.peg.3105, fig|222.366.peg.5502, fig|222.366.peg.3696, fig|222.366.peg.1272, fig|222.366.peg.1293, fig|222.366.peg.5173, fig|222.366.peg.762, fig|222.366.peg.1754, fig|222.366.peg.1387, fig|222.366.peg.163, fig|222.366.peg.1265, fig|222.366.peg.3238, fig|222.366.peg.5253, fig|222.366.peg.3221, fig|222.366.peg.5117, fig|222.366.peg.2071, fig|222.366.peg.1258, fig|222.366.peg.165, fig|222.366.peg.5165, fig|222.366.peg.1245, fig|222.366.peg.2221, fig|222.366.peg.4467, fig|222.366.peg.5076, fig|222.366.peg.2103, fig|222.366.peg.60, fig|222.366.peg.1959, fig|222.366.peg.1799, fig|222.366.peg.4185, fig|222.366.peg.4562, fig|222.366.peg.2214, fig|222.366.peg.2917, fig|222.366.peg.2215, fig|222.366.peg.39, fig|222.366.peg.2427, fig|222.366.peg.5188, fig|222.366.peg.2235, fig|222.366.peg.1842, fig|222.366.peg.3062, fig|222.366.peg.2088, fig|222.366.peg.1538, fig|222.366.peg.3101, fig|222.366.peg.2921, fig|222.366.peg.234, fig|222.366.peg.4406, fig|222.366.peg.3217, fig|222.366.peg.3443, fig|222.366.peg.3448, fig|222.366.peg.960, fig|222.366.peg.5169, fig|222.366.peg.1844, fig|222.366.peg.5149, fig|222.366.peg.1105, fig|222.366.peg.2304, fig|222.366.peg.5124, fig|222.366.peg.5140, fig|222.366.peg.2762, fig|222.366.peg.1924, fig|222.366.peg.1931, fig|222.366.peg.5390, fig|222.366.peg.591, fig|222.366.peg.944, fig|222.366.peg.5474, fig|222.366.peg.2171, fig|222.366.peg.3981, fig|222.366.peg.2857, fig|222.366.peg.4995, fig|222.366.peg.1986, fig|222.366.peg.3220, fig|222.366.peg.3121, fig|222.366.peg.3123, fig|222.366.peg.3125, fig|222.366.peg.4639, fig|222.366.peg.2795, fig|222.366.peg.4353, fig|222.366.peg.804, fig|222.366.peg.4874, fig|222.366.peg.4541, fig|222.366.peg.2780, fig|222.366.peg.3218, fig|222.366.peg.1815, fig|222.366.peg.511, fig|222.366.peg.3219, fig|222.366.peg.5233, fig|222.366.peg.3229, fig|222.366.peg.803, fig|222.366.peg.802, fig|222.366.peg.4350, fig|222.366.peg.4233, fig|222.366.peg.4349, fig|222.366.peg.2306, fig|222.366.peg.4361, fig|222.366.peg.1306, fig|222.366.peg.3986, fig|222.366.peg.4231, fig|222.366.peg.4354, fig|222.366.peg.1303, fig|222.366.peg.5803, fig|222.366.peg.2555, fig|222.366.peg.5266, fig|222.366.peg.3643, fig|222.366.peg.1774, fig|222.366.peg.4928, fig|222.366.peg.2755, fig|222.366.peg.5516, fig|222.366.peg.2302, fig|222.366.peg.5010, fig|222.366.peg.1808, fig|222.366.peg.3239, fig|222.366.peg.5691, fig|222.366.peg.1843, fig|222.366.peg.4945, fig|222.366.peg.1074, fig|222.366.peg.1360